One subsystem of Automatic model generated with PRIAM (SantosRAC/UNICAMP_RACSMaster), a genome-scale metabolic model of an organism or community that the file does not name: 17 reactions and 31 genes.
The model file names no subsystems; reactions are grouped by the subsystem or pathway that their identifiers have in BiGG, VMH, KEGG or MetaCyc, so a group may be only a fragment of its pathway.

reaction | equation | compartment | EC | gene rule | PMID
D-Aspartate:oxygen oxidoreductase (deaminating) | Oxygen + H2O + D-Aspartate → NH4+ + Hydrogen peroxide + Oxaloacetate | UNK_COMP | - | evm_model_KI545860_1_123 or evm_model_KI545873_1_269 | -
L-Aspartate:2-oxoglutarate aminotransferase | 2-Oxoglutarate + L-Aspartate ⇌ L-Glutamate + Oxaloacetate | UNK_COMP | - | evm_model_KI545856_1_67 or evm_model_KI545873_1_568 | -
L-Glutamate:NADP+ oxidoreductase (deaminating) | NADP+ + H2O + L-Glutamate ⇌ H+ + NADPH + Ammonia + 2-Oxoglutarate | UNK_COMP | - | evm_model_KI545891_1_3 or evm_model_KI545861_1_130 or evm_model_KI545891_1_91 | -
4-Aminobutanoate:2-oxoglutarate aminotransferase | 4-Aminobutanoate + 2-Oxoglutarate → Succinate semialdehyde + L-Glutamate | UNK_COMP | - | evm_model_KI545873_1_376 | -
L-Glutamate 1-carboxy-lyase | L-Glutamate ⇌ CO2 + 4-Aminobutanoate | UNK_COMP | - | evm_model_KI545863_1_81 | -
L-Glutamine amidohydrolase | L-Glutamine + H2O ⇌ Ammonia + L-Glutamate | UNK_COMP | - | evm_model_KI545868_1_103 or evm_model_KI545891_1_23 or evm_model_KI545873_1_752 or evm_model_KI545895_1_190 or evm_model_KI545861_1_103 or evm_model_KI545861_1_130 or evm_model_KI545851_1_326 or evm_model_KI545868_1_94 or evm_model_KI545865_1_9 or evm_model_KI545852_1_131 | -
L-Alanine:2-oxoglutarate aminotransferase | L-Alanine + 2-Oxoglutarate ⇌ Pyruvate + L-Glutamate | UNK_COMP | - | evm_model_KI545861_1_29 | -
L-1-Pyrroline-5-carboxylate:NAD+ oxidoreductase | NADP+ + 2 H2O + (S)-1-Pyrroline-5-carboxylate ⇌ H+ + NADPH + L-Glutamate | UNK_COMP | - | evm_model_KI545873_1_171 | -
L-Glutamate:ammonia ligase (ADP-forming) | Ammonia + ATP + L-Glutamate → Orthophosphate + ADP + L-Glutamine | UNK_COMP | - | evm_model_KI545852_1_112 | -
L-aspartate:L-glutamine amido-ligase (AMP-forming) | L-Glutamine + ATP + H2O + L-Aspartate → L-Asparagine + AMP + L-Glutamate + Diphosphate | UNK_COMP | - | evm_model_KI545851_1_326 | -
L-Glutamine:D-fructose-6-phosphate aminotransferase (hexose | L-Glutamine + D-Fructose 6-phosphate ⇌ D-Glucosamine 6-phosphate + L-Glutamate | UNK_COMP | - | evm_model_KI545893_1_189 | -
L-1-Pyrroline-5-carboxylate:NAD+ oxidoreductase | NAD+ + 2 H2O + (S)-1-Pyrroline-5-carboxylate ⇌ H+ + NADH + L-Glutamate | UNK_COMP | - | evm_model_KI545873_1_171 | -
Succinate-semialdehyde:NADP+ oxidoreductase | Succinate semialdehyde + NADP+ + H2O → Succinate + NADPH + 2 H+ | UNK_COMP | - | evm_model_KI545859_1_170 or evm_model_KI545859_1_159 or evm_model_KI545853_1_28 or evm_model_KI545861_1_41 or evm_model_KI545895_1_186 or evm_model_KI545894_1_251 | -
Succinate-semialdehyde:NAD+ oxidoreductase | Succinate semialdehyde + H2O + NAD+ → Succinate + NADH + 2 H+ | UNK_COMP | - | evm_model_KI545859_1_170 or evm_model_KI545859_1_159 or evm_model_KI545853_1_28 or evm_model_KI545861_1_41 or evm_model_KI545895_1_186 or evm_model_KI545894_1_251 | -
L-Citrulline:L-aspartate ligase (AMP-forming) | L-Citrulline + ATP + L-Aspartate → N-(L-Arginino)succinate + AMP + Diphosphate | UNK_COMP | - | evm_model_KI545857_1_174 | -
N-(L-Argininosuccinate) arginie-lyase | N-(L-Arginino)succinate ⇌ Fumarate + L-Arginine | UNK_COMP | - | evm_model_KI545856_1_9 | -
L-Aspartate:ammonia ligase (AMP-forming) | Ammonia + ATP + L-Aspartate → L-Asparagine + AMP + Diphosphate | UNK_COMP | - | evm_model_KI545895_1_103 or evm_model_KI545851_1_326 | -

Subsystem: Alanine, aspartate and glutamate metabolism